Organism: Homo sapiens
Category: Metabolic

Summary
A triglyceride (TG, triacylglycerol, TAG, or triacylglyceride) is an ester derived from glycerol and three fatty acids. Triglycerides are the main constituents of body fat in humans and other animals, as well as vegetable fat. They are also present in the blood to enable the bidirectional transference of adipose fat and blood glucose from the liver, and are a major component of human skin oils. (Wikipedia) De novo biosynthesis of triglycerides is also known as the phosphatidic acid pathway, and it is mainly associated with the liver and adipose tissue. All membrane-localized enzymes are coloured dark green in the image. First, dihydroxyacetone phosphate (or glycerone phosphate) from glycolysis is used by the cytosolic enzyme glycerol-3-phosphate dehydrogenase [NAD(+)] to synthesize sn-glycerol 3-phosphate. Second, the mitochondrial outer membrane enzyme glycerol-3-phosphate acyltransferase esterifies an acyl-group to the sn-1 position of sn-glycerol 3-phosphate to form 1-acyl-sn-glycerol 3-phosphate (lysophosphatidic acid or LPA). The next three steps are localized to the endoplasmic reticulum membrane. The enzyme 1-acyl-sn-glycerol-3-phosphate acyltransferase converts LPA into phosphatidic acid (1,2-diacyl-sn-glycerol 3-phosphate) by esterifying an acyl-group to the sn-2 position of the glycerol backbone. Next, magnesium-dependent phosphatidate phosphatase catalyzes the conversion of phosphatidic acid into diacylglycerol. Last, the enzyme diacylglycerol O-acyltransferase synthesizes triacylglycerol from diacylglycerol and a fatty acyl-CoA.

Reactions
1. NADH + Dihydroxyacetone phosphate + Hydrogen Ion => NAD + Glycerol 3-phosphate; catalysed by Glycerol-3-phosphate dehydrogenase [NAD(+)], cytoplasmic (GPD1)
2. Eicosanoyl-CoA + Glycerol 3-phosphate => Coenzyme A + LPA(20:0/0:0); catalysed by Glycerol-3-phosphate acyltransferase 1, mitochondrial (GPAM)
3. LPA(20:0/0:0) + Tetradecanoyl-CoA => Coenzyme A + PA(20:0/14:0); catalysed by 1-acyl-sn-glycerol-3-phosphate acyltransferase alpha (AGPAT1)
4. Water + PA(20:0/14:0) => DG(20:0/14:0/0:0) + Phosphate; catalysed by Phosphatidate phosphatase LPIN1 (LPIN1)
5. DG(20:0/14:0/0:0) + Erucoyl-CoA => Coenzyme A + TG(20:0/14:0/22:1(13Z)); catalysed by Diacylglycerol O-acyltransferase 1 (DGAT1)

Linked pathways
Glycolysis via Dihydroxyacetone phosphate

Proteins
Glycerol-3-phosphate acyltransferase 1, mitochondrial (GPAM, Q9HCL2); Glycerol-3-phosphate dehydrogenase [NAD(+)], cytoplasmic (GPD1, P21695); 1-acyl-sn-glycerol-3-phosphate acyltransferase alpha (AGPAT1, Q99943); Diacylglycerol O-acyltransferase 1 (DGAT1, O75907); Phosphatidate phosphatase LPIN1 (LPIN1, Q14693)

Metabolites
Coenzyme A; DG(20:0/14:0/0:0); Dihydroxyacetone phosphate; Eicosanoyl-CoA; Erucoyl-CoA; Glycerol 3-phosphate; Hydrogen Ion; LPA(20:0/0:0); NAD; NADH; PA(20:0/14:0); Phosphate; TG(20:0/14:0/22:1(13Z)); Tetradecanoyl-CoA; Water

References
PMID 18238778, PMID 21873652, PMID 16214399, PMID 8944226, PMID 24549054, PMID 7772607, PMID 14702039, PMID 17974005

Pathway: De Novo Triacylglycerol Biosynthesis TG(20:0/14:0/22:1(13Z)) (SMP0018872, PW019747)